Beta-alanine metabolism in Escherichia coli DEC12A
Subsystem of AGORA2 Escherichia coli DEC12A, a genome-scale metabolic model of Escherichia coli DEC12A, version 2.01. It holds 8 reactions and 17 genes.

- 4-Aminobutanal + H2O + NAD+ => 4-Aminobutanoate + 2 H+ + NADH in the cytosol. Aminobutyraldehyde Dehydrogenase (EC 1.2.1.-, 1.2.1.19, 1.2.1.3), encoded by (WP_000183978.1 or WP_001075711.1 or WP_000115948.1) or BE86_RS17200 or (WP_000799956.1 or WP_001289165.1 or BE86_RS06500) or BE86_RS17330.
- 4-Aminobutanal + H2O + NADP+ <=> 4-Aminobutanoate + 2 H+ + NADPH in the cytosol. 4-Aminobutyraldehyde:nad[c]+ oxidoreductase (EC 1.2.1.3), encoded by WP_000183978.1 or WP_001075711.1 or WP_000115948.1.
- L-aspartate + H+ => beta-alanine + CO2 in the cytosol. Aspartate 1-Decarboxylase (EC 4.1.1.11, 4.1.1.15), encoded by 868191.3.250.peg.
- Anserine + H2O <=> 3-Methylhistidine + beta-alanine in the cytosol. beta-Alanyl-N(pai)-methyl-L-histidine hydrolase, encoded by WP_000444561.1.
- beta-Alanopine + H2O + NAD+ <=> beta-alanine + H+ + NADH + Pyruvate in the cytosol. N-(D-1-carboxyethyl)-beta-alanine:NAD+ oxidoreductase(beta-alanine-forming), encoded by BE86_RS24020 or WP_000624375.1.
- H2O + N-Acetyl-beta-alanine <=> Acetate + beta-alanine in the cytosol. N-Acetyl-beta-alanine amidohydrolase, encoded by WP_001298738.1 or BE86_RS21045 or WP_000271153.1.
- beta-Alanyl-CoA <=> H+ + Ammonium + acryloyl-CoA(4-) in the cytosol. beta-Alanyl-CoA cmmonia-lyase, encoded by BE86_RS03740 or WP_001230081.1.
- beta-Aminopropion aldehyde + H2O + NAD+ => beta-alanine + 2 H+ + NADH in the cytosol. Beta-Aminopropion Aldehyde:NAD+ Oxidoreductase, encoded by (WP_000183978.1 or WP_001075711.1 or WP_000115948.1) or BE86_RS17330.